Pentose and glucuronate interconversions in Lactobacillus johnsonii N6.2
Subsystem of Lactobacillus johnsonii N6.2 (Tjmoutinho/Lactobacillus), a genome-scale metabolic model of Lactobacillus johnsonii N6.2. It holds 8 reactions and 8 genes.
The model file names no subsystems; reactions are grouped by the subsystem or pathway that their identifiers have in BiGG, VMH, KEGG or MetaCyc, so a group may be only a fragment of its pathway.

1. D-xylose aldose-ketose-isomerase, EC 5.3.1.5
   Xylose ⇌ D-Lyxulose  (cytosol)
   Genes: 1408186_._3_._peg_._1209

2. UTP:alpha-D-glucose-1-phosphate uridylyltransferase, EC 2.7.7.9
   UTP + Glucose-1-phosphate ⇌ PPi + UDP-glucose  (cytosol)
   Genes: 1408186_._3_._peg_._633

3. UDP-glucose:NAD+ 6-oxidoreductase, EC 1.1.1.22
   H2O + 2 NAD + UDP-glucose ⇌ 2 NADH + 3 H+ + UDPglucuronate  (cytosol)
   Genes: 1408186_._3_._peg_._1094

4. rxn05122, EC 3.2.1.67
   H2O + Digalacturonate ⇌ 2 D-Galacturonate  (cytosol)
   Genes: 1408186_._3_._peg_._234

5. L-ribulose-5-phosphate 3-epimerase, EC 5.-.-.-, 5.1.3.1, 5.1.3.22
   L-ribulose-5-phosphate ⇌ L-Xylulose 5-phosphate  (cytosol)
   Genes: 1408186_._3_._peg_._1277

6. L-Arabitol:NADP+ 1-oxidoreductase, EC 1.1.1.21
   NADP + L-Lyxitol ⇌ NADPH + H+ + L-Arabinose  (cytosol)
   Genes: 1408186_._3_._peg_._1471

7. L-Arabinose aldose-ketose-isomerase, EC 5.3.1.4
   L-Arabinose ⇌ L-Ribulose  (cytosol)
   Genes: 1408186_._3_._peg_._1215

8. L-xylulose 1-phosphate glycolaldehyde-lyase (glycerone-phosphate-forming), EC 4.1.2.19
   L-Xylulose 1-phosphate ⇌ Glycerone-phosphate + Glycolaldehyde  (cytosol)
   Genes: 1408186_._3_._peg_._615